One subsystem of 2026098.4 (emmamglass/bacterialvaginosis_interactions), a genome-scale metabolic model of Bifidobacteriaceae bacterium NR026: 6 reactions and 9 genes.
The model file names no subsystems; reactions are grouped by the subsystem or pathway that their identifiers have in BiGG, VMH, KEGG or MetaCyc, so a group may be only a fragment of its pathway.
Identifiers like gvh:HMPREF9231_0240 are KEGG genes, often of other species, which seem to stand in for this genome's matching genes.

reaction | equation | compartment | EC | gene rule | PMID
Acetaldehyde Dehydrogenase (Acetylating) | Acetaldehyde + NAD + CoA <=> NADH + Acetyl-CoA + H+ | cytosol | 1.2.1.10 | gvh:HMPREF9231_0240 | -
2-phenylacetamide amidohydrolase | 2-Phenylacetamide + H2O + H+ <=> NH3 + PACT | cytosol | 3.5.1.4 | vei:Veis_0353 or lagg:B0E33_10030 | -
Phenylacetate-Coa Ligase | PACT + ATP + CoA => Phenylacetyl-CoA + PPi + AMP + 2 H+ | cytosol | 6.2.1.30 | dalk:DSCA_28400 or dwd:DSCW_47150 | -
Phenylpyruvate keto-enol-isomerase | Phenylpyruvate <=> enol-Phenylpyruvate | cytosol | 5.3.2.1 | sye:Syncc9902_1470 | -
Phenylalanine Transaminase | L-Glutamate + Phenylpyruvate <=> L-Phenylalanine + 2-Oxoglutarate | cytosol | 2.6.1.1, 2.6.1.5, 2.6.1.57 | gvh:HMPREF9231_0222 or gvg:HMPREF0421_20325 | -
N-Benzoylglycine amidohydrolase | Hippurate + H2O <=> Glycine + Benzoate | cytosol | 3.5.1.32 | bpsl:WS57_11065 | -

Subsystem: Phenylalanine metabolism